Fatty acid metabolism - Aminirod propionatiphilus
KEGG pathway aprp01212
Organism: Aminirod propionatiphilus (Prokaryotes > Bacteria > Synergistota > Aminirod)
Projected from a reference pathway through KEGG orthologs, so not all of it need apply to this organism.
Class: Pathway map

## Fatty acid biosynthesis, elongation (module M00083, complete in this genome)
1) Acetyl-[acyl-carrier protein] + Malonyl-[acyl-carrier protein] => Acetoacetyl-[acp]. Acetyl-[acyl-carrier protein] + Malonyl-[acyl-carrier protein] <=> Acetoacetyl-[acp] + CO2 + Acyl-carrier protein (R04355, EC 2.3.1.179). Catalysed by 3-oxoacyl-[acyl-carrier-protein] synthase II: fabF (KIH16_06120).
2) Acetoacetyl-[acp] => (3R)-3-Hydroxybutanoyl-[acyl-carrier protein]. (3R)-3-Hydroxybutanoyl-[acyl-carrier protein] + NADP+ <=> Acetoacetyl-[acp] + NADPH + H+ (R04533, EC 1.1.1.100). Catalysed by 3-oxoacyl-[acyl-carrier protein] reductase: fabG (KIH16_06110).
3) (3R)-3-Hydroxybutanoyl-[acyl-carrier protein] => But-2-enoyl-[acyl-carrier protein]. (3R)-3-Hydroxybutanoyl-[acyl-carrier protein] <=> But-2-enoyl-[acyl-carrier protein] + H2O (R04428, EC 4.2.1.59). Catalysed by 3-hydroxyacyl-[acyl-carrier-protein] dehydratase: fabZ (KIH16_09520).
4) But-2-enoyl-[acyl-carrier protein] => Butyryl-[acp]. Butyryl-[acp] + NAD+ <=> But-2-enoyl-[acyl-carrier protein] + NADH + H+ (R04429, EC 1.3.1.9). Catalysed by enoyl-[acyl-carrier protein] reductase II: fabK (KIH16_06100).
5) Butyryl-[acp] + Malonyl-[acyl-carrier protein] => 3-Oxohexanoyl-[acp]. Butyryl-[acp] + Malonyl-[acyl-carrier protein] <=> 3-Oxohexanoyl-[acp] + CO2 + Acyl-carrier protein (R04952, EC 2.3.1.179). Catalysed by 3-oxoacyl-[acyl-carrier-protein] synthase II: fabF.
6) 3-Oxohexanoyl-[acp] => (3R)-3-Hydroxyhexanoyl-[acyl-carrier protein]. (3R)-3-Hydroxyhexanoyl-[acyl-carrier protein] + NADP+ <=> 3-Oxohexanoyl-[acp] + NADPH + H+ (R04953, EC 1.1.1.100). Catalysed by 3-oxoacyl-[acyl-carrier protein] reductase: fabG.
7) (3R)-3-Hydroxyhexanoyl-[acyl-carrier protein] => trans-Hex-2-enoyl-[acp]. (3R)-3-Hydroxyhexanoyl-[acyl-carrier protein] <=> trans-Hex-2-enoyl-[acp] + H2O (R04954, EC 4.2.1.59). Catalysed by 3-hydroxyacyl-[acyl-carrier-protein] dehydratase: fabZ.
8) trans-Hex-2-enoyl-[acp] => Hexanoyl-[acp]. Hexanoyl-[acp] + NAD+ <=> trans-Hex-2-enoyl-[acp] + NADH + H+ (R04955, EC 1.3.1.9). Catalysed by enoyl-[acyl-carrier protein] reductase II: fabK.
9) Hexanoyl-[acp] + Malonyl-[acyl-carrier protein] => 3-Oxooctanoyl-[acp]. Hexanoyl-[acp] + Malonyl-[acyl-carrier protein] <=> 3-Oxooctanoyl-[acp] + CO2 + Acyl-carrier protein (R04957, EC 2.3.1.179). Catalysed by 3-oxoacyl-[acyl-carrier-protein] synthase II: fabF.
10) 3-Oxooctanoyl-[acp] => (3R)-3-Hydroxyoctanoyl-[acyl-carrier protein]. (3R)-3-Hydroxyoctanoyl-[acyl-carrier protein] + NADP+ <=> 3-Oxooctanoyl-[acp] + NADPH + H+ (R04536, EC 1.1.1.100). Catalysed by 3-oxoacyl-[acyl-carrier protein] reductase: fabG.
11) (3R)-3-Hydroxyoctanoyl-[acyl-carrier protein] => trans-Oct-2-enoyl-[acp]. (3R)-3-Hydroxyoctanoyl-[acyl-carrier protein] <=> trans-Oct-2-enoyl-[acp] + H2O (R04537, EC 4.2.1.59). Catalysed by 3-hydroxyacyl-[acyl-carrier-protein] dehydratase: fabZ.
12) trans-Oct-2-enoyl-[acp] => Octanoyl-[acp]. Octanoyl-[acp] + NAD+ <=> trans-Oct-2-enoyl-[acp] + NADH + H+ (R04958, EC 1.3.1.9). Catalysed by enoyl-[acyl-carrier protein] reductase II: fabK.
13) Octanoyl-[acp] + Malonyl-[acyl-carrier protein] => 3-Oxodecanoyl-[acp]. Octanoyl-[acp] + Malonyl-[acyl-carrier protein] <=> 3-Oxodecanoyl-[acp] + CO2 + Acyl-carrier protein (R04960, EC 2.3.1.179). Catalysed by 3-oxoacyl-[acyl-carrier-protein] synthase II: fabF.
14) 3-Oxodecanoyl-[acp] => (3R)-3-Hydroxydecanoyl-[acyl-carrier protein]. (3R)-3-Hydroxydecanoyl-[acyl-carrier protein] + NADP+ <=> 3-Oxodecanoyl-[acp] + NADPH (R04534, EC 1.1.1.100). Catalysed by 3-oxoacyl-[acyl-carrier protein] reductase: fabG.
15) (3R)-3-Hydroxydecanoyl-[acyl-carrier protein] => trans-Dec-2-enoyl-[acp]. (3R)-3-Hydroxydecanoyl-[acyl-carrier protein] <=> trans-Dec-2-enoyl-[acp] + H2O (R04535, EC 4.2.1.59). Catalysed by 3-hydroxyacyl-[acyl-carrier-protein] dehydratase: fabZ.
16) trans-Dec-2-enoyl-[acp] => Decanoyl-[acp]. Decanoyl-[acp] + NAD+ <=> trans-Dec-2-enoyl-[acp] + NADH + H+ (R04961, EC 1.3.1.9). Catalysed by enoyl-[acyl-carrier protein] reductase II: fabK.
17) Decanoyl-[acp] + Malonyl-[acyl-carrier protein] => 3-Oxododecanoyl-[acp]. Decanoyl-[acp] + Malonyl-[acyl-carrier protein] <=> 3-Oxododecanoyl-[acp] + CO2 + Acyl-carrier protein (R04963, EC 2.3.1.179). Catalysed by 3-oxoacyl-[acyl-carrier-protein] synthase II: fabF.
18) 3-Oxododecanoyl-[acp] => (3R)-3-Hydroxydodecanoyl-[acyl-carrier protein]. (3R)-3-Hydroxydodecanoyl-[acyl-carrier protein] + NADP+ <=> 3-Oxododecanoyl-[acp] + NADPH + H+ (R04964, EC 1.1.1.100). Catalysed by 3-oxoacyl-[acyl-carrier protein] reductase: fabG.
19) (3R)-3-Hydroxydodecanoyl-[acyl-carrier protein] => trans-Dodec-2-enoyl-[acp]. (3R)-3-Hydroxydodecanoyl-[acyl-carrier protein] <=> trans-Dodec-2-enoyl-[acp] + H2O (R04965, EC 4.2.1.59). Catalysed by 3-hydroxyacyl-[acyl-carrier-protein] dehydratase: fabZ.
20) trans-Dodec-2-enoyl-[acp] => Dodecanoyl-[acyl-carrier protein]. Dodecanoyl-[acyl-carrier protein] + NAD+ <=> trans-Dodec-2-enoyl-[acp] + NADH + H+ (R04724, EC 1.3.1.9). Catalysed by enoyl-[acyl-carrier protein] reductase II: fabK.
21) Dodecanoyl-[acyl-carrier protein] + Malonyl-[acyl-carrier protein] => 3-Oxotetradecanoyl-[acp]. Dodecanoyl-[acyl-carrier protein] + Malonyl-[acyl-carrier protein] <=> 3-Oxotetradecanoyl-[acp] + CO2 + Acyl-carrier protein (R04726, EC 2.3.1.179). Catalysed by 3-oxoacyl-[acyl-carrier-protein] synthase II: fabF.
22) 3-Oxotetradecanoyl-[acp] => (3R)-3-Hydroxytetradecanoyl-[acyl-carrier protein]. (3R)-3-Hydroxytetradecanoyl-[acyl-carrier protein] + NADP+ <=> 3-Oxotetradecanoyl-[acp] + NADPH + H+ (R04566, EC 1.1.1.100). Catalysed by 3-oxoacyl-[acyl-carrier protein] reductase: fabG.
23) (3R)-3-Hydroxytetradecanoyl-[acyl-carrier protein] => trans-Tetradec-2-enoyl-[acp]. (3R)-3-Hydroxytetradecanoyl-[acyl-carrier protein] <=> trans-Tetradec-2-enoyl-[acp] + H2O (R04568, EC 4.2.1.59). Catalysed by 3-hydroxyacyl-[acyl-carrier-protein] dehydratase: fabZ.
24) trans-Tetradec-2-enoyl-[acp] => Tetradecanoyl-[acp]. Tetradecanoyl-[acp] + NAD+ <=> trans-Tetradec-2-enoyl-[acp] + NADH + H+ (R04966, EC 1.3.1.9). Catalysed by enoyl-[acyl-carrier protein] reductase II: fabK.
25) Tetradecanoyl-[acp] + Malonyl-[acyl-carrier protein] => 3-Oxohexadecanoyl-[acp]. Tetradecanoyl-[acp] + Malonyl-[acyl-carrier protein] <=> 3-Oxohexadecanoyl-[acp] + CO2 + Acyl-carrier protein (R04968, EC 2.3.1.179). Catalysed by 3-oxoacyl-[acyl-carrier-protein] synthase II: fabF.
26) 3-Oxohexadecanoyl-[acp] => (3R)-3-Hydroxypalmitoyl-[acyl-carrier protein]. (3R)-3-Hydroxypalmitoyl-[acyl-carrier protein] + NADP+ <=> 3-Oxohexadecanoyl-[acp] + NADPH + H+ (R04543, EC 1.1.1.100). Catalysed by 3-oxoacyl-[acyl-carrier protein] reductase: fabG.
27) (3R)-3-Hydroxypalmitoyl-[acyl-carrier protein] => trans-Hexadec-2-enoyl-[acp]. (3R)-3-Hydroxypalmitoyl-[acyl-carrier protein] <=> trans-Hexadec-2-enoyl-[acp] + H2O (R04544, EC 4.2.1.59). Catalysed by 3-hydroxyacyl-[acyl-carrier-protein] dehydratase: fabZ.
28) trans-Hexadec-2-enoyl-[acp] => Hexadecanoyl-[acp]. Hexadecanoyl-[acp] + NAD+ <=> trans-Hexadec-2-enoyl-[acp] + NADH + H+ (R04969, EC 1.3.1.9). Catalysed by enoyl-[acyl-carrier protein] reductase II: fabK.

## Fatty acid biosynthesis, initiation (module M00082, partly present)
1) Acetyl-CoA => Malonyl-CoA. Reaction R00742. No gene is listed for this step.
2) Malonyl-CoA => Malonyl-[acyl-carrier protein]. Malonyl-CoA + Acyl-carrier protein <=> CoA + Malonyl-[acyl-carrier protein] (R01626, EC 2.3.1.39). Catalysed by [acyl-carrier-protein] S-malonyltransferase: fabD (KIH16_06105).
3) From the substrate of step 1: Acetyl-CoA => Acetyl-[acyl-carrier protein]. Reaction R01624. No gene is listed for this step.
4) Acetyl-[acyl-carrier protein] + Malonyl-[acyl-carrier protein] => Acetoacetyl-[acp]. Reaction R04355 (fabF), as in step 1 of module M00083.
  Alternative to steps 3-4: Acetyl-CoA + Malonyl-[acyl-carrier protein] => Acetoacetyl-[acp]. Acetyl-CoA + Malonyl-[acyl-carrier protein] <=> Acetoacetyl-[acp] + CoA + CO2 (R10707, EC 2.3.1.180). Catalysed by 3-oxoacyl-[acyl-carrier-protein] synthase III: KIH16_06095, KIH16_11965.

## Further reactions
  3-Oxohexanoyl-CoA <=> Butanoyl-CoA + Acetyl-CoA. Acetyl-CoA + Butanoyl-CoA <=> CoA + 3-Oxohexanoyl-CoA (R01177, EC 2.3.1.9). Catalysed by acetyl-CoA C-acetyltransferase: KIH16_08290.
  Acetoacetyl-CoA <=> Acetyl-CoA. 2 Acetyl-CoA <=> CoA + Acetoacetyl-CoA (R00238, EC 2.3.1.9). Catalysed by acetyl-CoA C-acetyltransferase: KIH16_08290.
  Hexadecanoic acid => Palmitoyl-CoA. ATP + Hexadecanoic acid + CoA <=> AMP + Palmitoyl-CoA + Diphosphate (R01280, EC 6.2.1.3). Catalysed by long-chain-fatty-acid---CoA ligase: KIH16_13985.
  Hexadecanoyl-[acp] => 3-Oxostearoyl-[acp]. Hexadecanoyl-[acp] + Malonyl-[acyl-carrier protein] <=> 3-Oxostearoyl-[acp] + Acyl-carrier protein + CO2 (R07762, EC 2.3.1.179). Catalysed by 3-oxoacyl-[acyl-carrier-protein] synthase II: fabF.
  3-Oxostearoyl-[acp] => (3R)-3-Hydroxyoctadecanoyl-[acyl-carrier protein]. 3-Oxostearoyl-[acp] + NADPH + H+ <=> (3R)-3-Hydroxyoctadecanoyl-[acyl-carrier protein] + NADP+ (R07763, EC 1.1.1.100). Catalysed by 3-oxoacyl-[acyl-carrier protein] reductase: fabG.
  (3R)-3-Hydroxyoctadecanoyl-[acyl-carrier protein] => (2E)-Octadecenoyl-[acp]. (3R)-3-Hydroxyoctadecanoyl-[acyl-carrier protein] <=> (2E)-Octadecenoyl-[acp] + H2O (R07764, EC 2.3.1.-, 4.2.1.-). Catalysed by 3-hydroxyacyl-[acyl-carrier-protein] dehydratase: fabZ.
  (2E)-Octadecenoyl-[acp] => Octadecanoyl-[acyl-carrier protein]. (2E)-Octadecenoyl-[acp] + NADH + H+ <=> Octadecanoyl-[acyl-carrier protein] + NAD+ (R07765, EC 1.3.1.9). Catalysed by enoyl-[acyl-carrier protein] reductase II: fabK.

## Modules complete in this genome
  beta-Oxidation, acyl-CoA synthesis (M00086)
  Fatty acid biosynthesis, elongation (M00083)
